Metabolic pathways - Nostoc punctiforme (part 4 of 7)
KEGG pathway npu01100
Organism: Nostoc punctiforme (Prokaryotes > Bacteria > Cyanobacteriota > Nostoc)
The steps and any description are KEGG's general ones. This genome's genes are matched to them by orthology.

Cobalamin biosynthesis, cobyrinate a,c-diamide => cobalamin (module M00122, partly present):
Step 4: Adenosyl cobinamide <=> Adenosyl cobinamide phosphate. Adenosyl cobinamide + ATP <=> Adenosyl cobinamide phosphate + ADP (R05221, EC 2.7.1.156). Catalysed by adenosylcobinamide kinase / adenosylcobinamide-phosphate guanylyltransferase: Npun_F5616. Alternatively: Adenosyl cobinamide + GTP <=> Adenosyl cobinamide phosphate + GDP (R06558, EC 2.7.1.156). Catalysed by adenosylcobinamide kinase / adenosylcobinamide-phosphate guanylyltransferase: Npun_F5616.
  Alternative to steps 3-4: Adenosyl cobyrinate hexaamide <=> Adenosyl cobinamide phosphate. Adenosyl cobyrinate hexaamide + D-1-Aminopropan-2-ol O-phosphate + ATP <=> Adenosyl cobinamide phosphate + ADP + Orthophosphate (R06529, EC 6.3.1.10). Catalysed by adenosylcobinamide-phosphate synthase: Npun_F2898.
Step 5: Adenosyl cobinamide phosphate <=> Adenosine-GDP-cobinamide. Adenosyl cobinamide phosphate + GTP <=> Adenosine-GDP-cobinamide + Diphosphate (R05222, EC 2.7.7.62). Catalysed by adenosylcobinamide kinase / adenosylcobinamide-phosphate guanylyltransferase: Npun_F5616.
Step 6: New starting compound: Dimethylbenzimidazole <=> N1-(5-Phospho-alpha-D-ribosyl)-5,6-dimethylbenzimidazole. Reaction R04148. No gene is listed for this step.
Step 7: N1-(5-Phospho-alpha-D-ribosyl)-5,6-dimethylbenzimidazole <=> alpha-Ribazole. Reaction R04594. No gene is listed for this step.
Step 8: Adenosine-GDP-cobinamide + alpha-Ribazole <=> Cobamide coenzyme. Cobamide coenzyme + GMP <=> Adenosine-GDP-cobinamide + alpha-Ribazole (R05223, EC 2.7.8.26). Catalysed by adenosylcobinamide-GDP ribazoletransferase: Npun_R0273.

Pimeloyl-ACP biosynthesis, BioC-BioH pathway, malonyl-ACP => pimeloyl-ACP (module M00572, partly present):
Step 1: Malonyl-[acyl-carrier protein] <=> Malonyl-[acp] methyl ester. Reaction R09543. No gene is listed for this step.
Step 2: Malonyl-[acp] methyl ester <=> 3-Ketoglutaryl-[acp] methyl ester. Malonyl-[acp] methyl ester + Malonyl-[acyl-carrier protein] <=> 3-Ketoglutaryl-[acp] methyl ester + CO2 + Acyl-carrier protein (R10115, EC 2.3.1.179). Catalysed by 3-oxoacyl-[acyl-carrier-protein] synthase II: Npun_F3640, Npun_R2070, Npun_R4558.
Step 3: 3-Ketoglutaryl-[acp] methyl ester <=> 3-Hydroxyglutaryl-[acp] methyl ester. 3-Ketoglutaryl-[acp] methyl ester + NADPH + H+ <=> 3-Hydroxyglutaryl-[acp] methyl ester + NADP+ (R10116, EC 1.1.1.100). Catalysed by 3-oxoacyl-[acyl-carrier protein] reductase: Npun_F2112, Npun_F2231, Npun_F2349, Npun_F6576, Npun_R0619, Npun_R0706.
Step 4: 3-Hydroxyglutaryl-[acp] methyl ester <=> Enoylglutaryl-[acp] methyl ester. 3-Hydroxyglutaryl-[acp] methyl ester <=> Enoylglutaryl-[acp] methyl ester + H2O (R10117, EC 4.2.1.59). Catalysed by 3-hydroxyacyl-[acyl-carrier-protein] dehydratase: Npun_F2930.
Step 5: Enoylglutaryl-[acp] methyl ester <=> Glutaryl-[acp] methyl ester. Enoylglutaryl-[acp] methyl ester + NADPH + H+ <=> Glutaryl-[acp] methyl ester + NADP+ (R10118, EC 1.3.1.10). Catalysed by enoyl-[acyl-carrier protein] reductase I: Npun_R5510.
Step 6: Glutaryl-[acp] methyl ester <=> 3-Ketopimeloyl-[acp] methyl ester. Glutaryl-[acp] methyl ester + Malonyl-[acyl-carrier protein] <=> 3-Ketopimeloyl-[acp] methyl ester + CO2 + Acyl-carrier protein (R10119, EC 2.3.1.179). Catalysed by 3-oxoacyl-[acyl-carrier-protein] synthase II: Npun_F3640, Npun_R2070, Npun_R4558.
Step 7: 3-Ketopimeloyl-[acp] methyl ester <=> 3-Hydroxypimeloyl-[acp] methyl ester. 3-Ketopimeloyl-[acp] methyl ester + NADPH + H+ <=> 3-Hydroxypimeloyl-[acp] methyl ester + NADP+ (R10120, EC 1.1.1.100). Catalysed by 3-oxoacyl-[acyl-carrier protein] reductase: Npun_F2112, Npun_F2231, Npun_F2349, Npun_F6576, Npun_R0619, Npun_R0706.
Step 8: 3-Hydroxypimeloyl-[acp] methyl ester <=> Enoylpimeloyl-[acp] methyl ester. 3-Hydroxypimeloyl-[acp] methyl ester <=> Enoylpimeloyl-[acp] methyl ester + H2O (R10121, EC 4.2.1.59). Catalysed by 3-hydroxyacyl-[acyl-carrier-protein] dehydratase: Npun_F2930.
Step 9: Enoylpimeloyl-[acp] methyl ester <=> Pimeloyl-[acyl-carrier protein] methyl ester. Enoylpimeloyl-[acp] methyl ester + NADPH + H+ <=> Pimeloyl-[acyl-carrier protein] methyl ester + NADP+ (R10122, EC 1.3.1.10). Catalysed by enoyl-[acyl-carrier protein] reductase I: Npun_R5510.
Step 10: Pimeloyl-[acyl-carrier protein] methyl ester <=> Pimeloyl-[acyl-carrier protein]. Reaction R09725. No gene is listed for this step.

Methionine biosynthesis, aspartate => homoserine => methionine (module M00017, partly present):
Step 1: L-Aspartate <=> 4-Phospho-L-aspartate. Reaction R00480 (Npun_R4597), as in step 1 of module M00527.
Step 2: 4-Phospho-L-aspartate <=> L-Aspartate 4-semialdehyde. Reaction R02291 (Npun_R0848), as in step 2 of module M00527.
Step 3: L-Aspartate 4-semialdehyde <=> L-Homoserine. Reaction R01773 (Npun_R2750), as in step 3 of module M00018. Alternatively: Reaction R01775 (Npun_R2750), as in step 3 of module M00018.
Step 4: L-Homoserine <=> O-Succinyl-L-homoserine. Succinyl-CoA + L-Homoserine <=> CoA + O-Succinyl-L-homoserine (R01777, EC 2.3.1.46). Catalysed by homoserine O-acetyltransferase/O-succinyltransferase: Npun_R6426.
Step 5: O-Succinyl-L-homoserine <=> L-Cystathionine. Reaction R03260. No gene is listed for this step.
Step 6: From the product of step 3: L-Homoserine <=> O-Phospho-L-homoserine. Reaction R01771 (Npun_R2297), as in step 4 of module M00018.
Step 7: O-Phospho-L-homoserine <=> L-Cystathionine. Reaction R13363. No gene is listed for this step.
Step 8: L-Cystathionine <=> L-Homocysteine. Reaction R01286. No gene is listed for this step.
Step 9: L-Homocysteine <=> L-Methionine. 5-Methyltetrahydrofolate + L-Homocysteine <=> Tetrahydrofolate + L-Methionine (R00946, EC 2.1.1.13). Catalysed by 5-methyltetrahydrofolate--homocysteine methyltransferase: Npun_F0065.

Shikimate pathway, phosphoenolpyruvate + erythrose-4P => chorismate (module M00022, partly present):
Step 1: Phosphoenolpyruvate + D-Erythrose 4-phosphate <=> 2-Dehydro-3-deoxy-D-arabino-heptonate 7-phosphate. Phosphoenolpyruvate + D-Erythrose 4-phosphate + H2O <=> 2-Dehydro-3-deoxy-D-arabino-heptonate 7-phosphate + Orthophosphate (R01826, EC 2.5.1.54). Catalysed by 3-deoxy-7-phosphoheptulonate synthase: Npun_R1026; 3-deoxy-7-phosphoheptulonate synthase: Npun_F0725, Npun_F1044, Npun_R1260.
Step 2: 2-Dehydro-3-deoxy-D-arabino-heptonate 7-phosphate <=> 3-Dehydroquinate. 2-Dehydro-3-deoxy-D-arabino-heptonate 7-phosphate <=> 3-Dehydroquinate + Orthophosphate (R03083, EC 4.2.3.4). Catalysed by 3-dehydroquinate synthase: Npun_R1267, Npun_R5231, Npun_R5729.
Step 3: 3-Dehydroquinate <=> 3-Dehydroshikimate. 3-Dehydroquinate <=> 3-Dehydroshikimate + H2O (R03084, EC 4.2.1.10). Catalysed by 3-dehydroquinate dehydratase II: Npun_R4569.
Step 4: 3-Dehydroshikimate <=> Shikimate. Reaction R02413. No gene is listed for this step.
Step 5: Shikimate <=> Shikimate 3-phosphate. ATP + Shikimate <=> ADP + Shikimate 3-phosphate (R02412, EC 2.7.1.71). Catalysed by shikimate kinase: Npun_R6293.
Step 6: Shikimate 3-phosphate <=> 5-O-(1-Carboxyvinyl)-3-phosphoshikimate. Phosphoenolpyruvate + Shikimate 3-phosphate <=> Orthophosphate + 5-O-(1-Carboxyvinyl)-3-phosphoshikimate (R03460, EC 2.5.1.19). Catalysed by 3-phosphoshikimate 1-carboxyvinyltransferase: Npun_F1315.
Step 7: 5-O-(1-Carboxyvinyl)-3-phosphoshikimate <=> Chorismate. 5-O-(1-Carboxyvinyl)-3-phosphoshikimate <=> Chorismate + Orthophosphate (R01714, EC 4.2.3.5). Catalysed by chorismate synthase: Npun_F3573.

De novo pyrimidine biosynthesis, glutamine (+ PRPP) => UMP (module M00051, partly present):
Step 1: L-Glutamine <=> Carbamoyl phosphate. Reaction R00575 (Npun_R5798, Npun_R1193), as in step 2 of module M00978.
Step 2: Carbamoyl phosphate <=> N-Carbamoyl-L-aspartate. Carbamoyl phosphate + L-Aspartate <=> Orthophosphate + N-Carbamoyl-L-aspartate (R01397, EC 2.1.3.2). Catalysed by aspartate carbamoyltransferase catalytic subunit: Npun_F5181.
Step 3: N-Carbamoyl-L-aspartate <=> (S)-Dihydroorotate. (S)-Dihydroorotate + H2O <=> N-Carbamoyl-L-aspartate (R01993, EC 3.5.2.3). Catalysed by dihydroorotase: Npun_F6048, Npun_R5355.
Step 4: (S)-Dihydroorotate <=> Orotate. (S)-Dihydroorotate + Quinone <=> Orotate + Hydroquinone (R01868, EC 1.3.5.2). Catalysed by dihydroorotate dehydrogenase: Npun_F0913.
Step 5: Orotate + 5-Phospho-alpha-D-ribose 1-diphosphate <=> Orotidine 5'-phosphate. Orotidine 5'-phosphate + Diphosphate <=> Orotate + 5-Phospho-alpha-D-ribose 1-diphosphate (R01870, EC 2.4.2.10). Catalysed by orotate phosphoribosyltransferase: Npun_F4479; uridine monophosphate synthetase: Npun_R3577.
Step 6: Orotidine 5'-phosphate <=> UMP. Orotidine 5'-phosphate <=> UMP + CO2 (R00965, EC 4.1.1.23). Catalysed by orotidine-5'-phosphate decarboxylase: Npun_R3868; uridine monophosphate synthetase: Npun_R3577.

Thiamine biosynthesis, prokaryotes, AIR (+ DXP/tyrosine) => TMP/TPP (module M00127, partly present):
Step 1: Sulfur-carrier protein <=> Adenylyl-[sulfur-carrier protein]. Reaction R07459. No gene is listed for this step.
Step 2: Adenylyl-[sulfur-carrier protein] <=> Thiocarboxy-[sulfur-carrier protein]. Reaction R07461. No gene is listed for this step.
Step 3: New starting compound: L-Tyrosine <=> Iminoglycine. Reaction R10246. No gene is listed for this step.
Step 4: 1-Deoxy-D-xylulose 5-phosphate + Iminoglycine + Thiocarboxy-[sulfur-carrier protein] <=> 2-[(2R,5Z)-2-Carboxy-4-methylthiazol-5(2H)-ylidene]ethyl phosphate. 1-Deoxy-D-xylulose 5-phosphate + Iminoglycine + Thiocarboxy-[sulfur-carrier protein] <=> 2-[(2R,5Z)-2-Carboxy-4-methylthiazol-5(2H)-ylidene]ethyl phosphate + Sulfur-carrier protein + 2 H2O (R10247, EC 2.8.1.10). Catalysed by thiazole synthase: Npun_R4062.
Step 5: 2-[(2R,5Z)-2-Carboxy-4-methylthiazol-5(2H)-ylidene]ethyl phosphate <=> 2-(2-Carboxy-4-methylthiazol-5-yl)ethyl phosphate. Reaction R09977. No gene is listed for this step.
Step 6: New starting compound: Aminoimidazole ribotide <=> 4-Amino-2-methyl-5-(phosphooxymethyl)pyrimidine. Aminoimidazole ribotide + S-Adenosyl-L-methionine <=> 4-Amino-2-methyl-5-(phosphooxymethyl)pyrimidine + 5'-Deoxyadenosine + L-Methionine + Formate + CO (R03472, EC 4.1.99.17). Catalysed by phosphomethylpyrimidine synthase: Npun_R3700.
Step 7: 4-Amino-2-methyl-5-(phosphooxymethyl)pyrimidine <=> 4-Amino-5-hydroxymethyl-2-methylpyrimidine diphosphate. ATP + 4-Amino-2-methyl-5-(phosphooxymethyl)pyrimidine <=> ADP + 4-Amino-5-hydroxymethyl-2-methylpyrimidine diphosphate (R04509, EC 2.7.4.7). Catalysed by hydroxymethylpyrimidine/phosphomethylpyrimidine kinase: Npun_F4464.
Step 8: 4-Amino-5-hydroxymethyl-2-methylpyrimidine diphosphate + 2-(2-Carboxy-4-methylthiazol-5-yl)ethyl phosphate <=> Thiamin monophosphate. 4-Amino-5-hydroxymethyl-2-methylpyrimidine diphosphate + 2-(2-Carboxy-4-methylthiazol-5-yl)ethyl phosphate <=> Thiamin monophosphate + Diphosphate + CO2 (R10712, EC 2.5.1.3). Catalysed by thiamine-phosphate pyrophosphorylase: Npun_AF191, Npun_R3982.
Step 9: Thiamin monophosphate <=> Thiamin diphosphate. ATP + Thiamin monophosphate <=> ADP + Thiamin diphosphate (R00617, EC 2.7.4.16). Catalysed by thiamine-monophosphate kinase: Npun_F0443.

NAD biosynthesis, tryptophan => quinolinate => NAD (module M00912, partly present):
Step 1: L-Tryptophan <=> L-Formylkynurenine. L-Tryptophan + Oxygen <=> L-Formylkynurenine (R00678, EC 1.13.11.11). Catalysed by tryptophan 2,3-dioxygenase: Npun_F3126.
Step 2: L-Formylkynurenine <=> L-Kynurenine. L-Formylkynurenine + H2O <=> Formate + L-Kynurenine (R01959, EC 3.5.1.9). Catalysed by arylformamidase: Npun_R2365.
Step 3: L-Kynurenine <=> 3-Hydroxy-L-kynurenine. Reaction R01960. No gene is listed for this step.
Step 4: 3-Hydroxy-L-kynurenine <=> 3-Hydroxyanthranilate. Reaction R02668. No gene is listed for this step.
Step 5: 3-Hydroxyanthranilate <=> 2-Amino-3-carboxymuconate semialdehyde. Reaction R02665. No gene is listed for this step.
Step 6: 2-Amino-3-carboxymuconate semialdehyde <=> Quinolinate. Quinolinate + H2O <=> 2-Amino-3-carboxymuconate semialdehyde (R04293). Non-enzymatic.
Step 7: Quinolinate <=> Nicotinate D-ribonucleotide. Reaction R03348 (Npun_F5252), as in step 3 of module M00115.
Step 8: Nicotinate D-ribonucleotide <=> Deamino-NAD+. Reaction R03005 (Npun_F5710, Npun_R0445), as in step 4 of module M00115.
Step 9: Deamino-NAD+ <=> NAD+. Reaction R00257 (Npun_F5712), as in step 5 of module M00115.

Deoxyribonucleotide biosynthesis, ADP/GDP/CDP/UDP => dATP/dGTP/dCTP/dUTP (module M00053, partly present):
Step 1: ADP <=> dADP. Reaction R02017. No gene is listed for this step.
Step 2: dADP <=> dATP. ATP + dADP <=> ADP + dATP (R01137, EC 2.7.4.6). Catalysed by nucleoside-diphosphate kinase: Npun_R6278.
Step 3: New starting compound: GDP <=> dGDP. Reaction R02019. No gene is listed for this step.
Step 4: dGDP <=> dGTP. ATP + dGDP <=> ADP + dGTP (R01857, EC 2.7.4.6). Catalysed by nucleoside-diphosphate kinase: Npun_R6278.
Step 5: New starting compound: CDP <=> dCDP. Reaction R02024. No gene is listed for this step.
Step 6: dCDP <=> dCTP. ATP + dCDP <=> ADP + dCTP (R02326, EC 2.7.4.6). Catalysed by nucleoside-diphosphate kinase: Npun_R6278.
Step 7: New starting compound: UDP <=> dUDP. Reaction R02018. No gene is listed for this step.
Step 8: dUDP <=> dUTP. ATP + dUDP <=> ADP + dUTP (R02331, EC 2.7.4.6). Catalysed by nucleoside-diphosphate kinase: Npun_R6278.

Pantothenate biosynthesis, valine/L-aspartate => pantothenate (module M00119, partly present):
Step 1: L-Valine <=> 3-Methyl-2-oxobutanoic acid. Reaction R01214. No gene is listed for this step.
Step 2: 3-Methyl-2-oxobutanoic acid <=> 2-Dehydropantoate. 5,10-Methylenetetrahydrofolate + 3-Methyl-2-oxobutanoic acid + H2O <=> Tetrahydrofolate + 2-Dehydropantoate (R01226, EC 2.1.2.11). Catalysed by 3-methyl-2-oxobutanoate hydroxymethyltransferase: Npun_R4193.
Step 3: 2-Dehydropantoate <=> (R)-Pantoate. (R)-Pantoate + NADP+ <=> 2-Dehydropantoate + NADPH + H+ (R02472, EC 1.1.1.169). Catalysed by 2-dehydropantoate 2-reductase: Npun_F6324.
Step 4: New starting compound: L-Aspartate <=> beta-Alanine. L-Aspartate <=> beta-Alanine + CO2 (R00489, EC 4.1.1.11). Catalysed by aspartate 1-decarboxylase: Npun_F2554.
Step 5: (R)-Pantoate + beta-Alanine <=> Pantothenate. ATP + (R)-Pantoate + beta-Alanine <=> AMP + Diphosphate + Pantothenate (R02473, EC 6.3.2.1). Catalysed by pantoate ligase / CMP/dCMP kinase: Npun_R6492.

Pyrimidine deoxyribonucleotide biosynthesis, UDP => dTTP (module M00938, partly present):
Step 1: UDP <=> dUDP. Reaction R02018. No gene is listed for this step.
Step 2: dUDP <=> dUTP. Reaction R02331 (Npun_R6278), as in step 8 of module M00053.
Step 3: dUTP <=> dUMP. Reaction R02100. No gene is listed for this step.
Step 4: dUMP <=> dTMP. 5,10-Methylenetetrahydrofolate + dUMP + NADPH + H+ <=> Tetrahydrofolate + dTMP + NADP+ (R06613, EC 2.1.1.148). Catalysed by thymidylate synthase (FAD): Npun_R2526.
Step 5: dTMP <=> dTDP. ATP + dTMP <=> ADP + dTDP (R02094, EC 2.7.4.9). Catalysed by dTMP kinase: Npun_F6527.
Step 6: dTDP <=> dTTP. ATP + dTDP <=> ADP + dTTP (R02093, EC 2.7.4.6). Catalysed by nucleoside-diphosphate kinase: Npun_R6278.

Phenylalanine biosynthesis, chorismate => phenylpyruvate => phenylalanine (module M00024, partly present):
Step 1: Chorismate <=> Prephenate (R01715, EC 5.4.99.5). Catalysed by chorismate mutase: Npun_F4272.
Step 2: Prephenate <=> Phenylpyruvate. Prephenate <=> Phenylpyruvate + H2O + CO2 (R01373, EC 4.2.1.51). Catalysed by prephenate dehydratase: Npun_R3887.
Step 3: Phenylpyruvate <=> L-Phenylalanine. L-Phenylalanine + 2-Oxoglutarate <=> Phenylpyruvate + L-Glutamate (R00694, EC 2.6.1.1, 2.6.1.9). Catalysed by aspartate aminotransferase: Npun_R0187; histidinol-phosphate aminotransferase: Npun_R0752, Npun_R0899.

Tyrosine biosynthesis, chorismate => HPP => tyrosine (module M00025, partly present):
Step 1: Chorismate <=> Prephenate. Reaction R01715 (Npun_F4272), as in step 1 of module M00024.
Step 2: Prephenate <=> 3-(4-Hydroxyphenyl)pyruvate. Prephenate + NAD+ <=> 3-(4-Hydroxyphenyl)pyruvate + CO2 + NADH + H+ (R01728, EC 1.3.1.12). Catalysed by prephenate dehydrogenase: Npun_R1269.
Step 3: 3-(4-Hydroxyphenyl)pyruvate <=> L-Tyrosine. L-Tyrosine + 2-Oxoglutarate <=> 3-(4-Hydroxyphenyl)pyruvate + L-Glutamate (R00734, EC 2.6.1.1, 2.6.1.9). Catalysed by aspartate aminotransferase: Npun_R0187; histidinol-phosphate aminotransferase: Npun_R0752, Npun_R0899.

GABA (gamma-Aminobutyrate) shunt (module M00027, partly present):
Step 1: L-Glutamate <=> 4-Aminobutanoate. Reaction R00261. No gene is listed for this step.
Step 2: 4-Aminobutanoate <=> Succinate semialdehyde. 4-Aminobutanoate + 2-Oxoglutarate <=> Succinate semialdehyde + L-Glutamate (R01648, EC 2.6.1.19). Catalysed by 4-aminobutyrate aminotransferase: Npun_F1941.
Step 3: Succinate semialdehyde <=> Succinate. Succinate semialdehyde + NAD+ + H2O <=> Succinate + NADH + H+ (R00713, EC 1.2.1.16). Catalysed by succinate-semialdehyde dehydrogenase / glutarate-semialdehyde dehydrogenase: Npun_R4631. Alternatively: Succinate semialdehyde + NADP+ + H2O <=> Succinate + NADPH + H+ (R00714, EC 1.2.1.16, 1.2.1.79). Catalysed by succinate-semialdehyde dehydrogenase / glutarate-semialdehyde dehydrogenase: Npun_R4631.

Methionine degradation (module M00035, partly present):
Step 1: L-Methionine <=> S-Adenosyl-L-methionine. Orthophosphate + Diphosphate + S-Adenosyl-L-methionine <=> ATP + L-Methionine + H2O (R00177, EC 2.5.1.6). Catalysed by S-adenosylmethionine synthetase: Npun_F2753.
Step 2: S-Adenosyl-L-methionine <=> S-Adenosyl-L-homocysteine. S-Adenosyl-L-methionine + DNA cytosine <=> S-Adenosyl-L-homocysteine + 5-Methylcytosine in DNA (R04858, EC 2.1.1.37). Catalysed by DNA (cytosine-5)-methyltransferase 1: Npun_AR147, Npun_F2933, Npun_F3043, Npun_F4343, Npun_R6310.
Step 3: S-Adenosyl-L-homocysteine <=> L-Homocysteine. S-Adenosyl-L-homocysteine + H2O <=> Adenosine + L-Homocysteine (R00192, EC 3.13.2.1). Catalysed by adenosylhomocysteinase: Npun_R1054.
Step 4: L-Serine + L-Homocysteine <=> L-Cystathionine. Reaction R01290. No gene is listed for this step.

C1-unit interconversion, prokaryotes (module M00140, partly present):
Step 1: Tetrahydrofolate <=> 5,10-Methylenetetrahydrofolate. Reaction R00945 (Npun_F5156), as in step 6 of module M00532.
Step 2: 5,10-Methylenetetrahydrofolate <=> 5,10-Methenyltetrahydrofolate. 5,10-Methylenetetrahydrofolate + NADP+ <=> 5,10-Methenyltetrahydrofolate + NADPH (R01220, EC 1.5.1.5). Catalysed by methylenetetrahydrofolate dehydrogenase (NADP+) / methenyltetrahydrofolate cyclohydrolase: Npun_F3769.
Step 3: 5,10-Methenyltetrahydrofolate <=> 10-Formyltetrahydrofolate. 5,10-Methenyltetrahydrofolate + H2O <=> 10-Formyltetrahydrofolate + H+ (R01655, EC 3.5.4.9). Catalysed by methylenetetrahydrofolate dehydrogenase (NADP+) / methenyltetrahydrofolate cyclohydrolase: Npun_F3769.
Step 4: 10-Formyltetrahydrofolate <=> Tetrahydrofolate. Reaction R00943. No gene is listed for this step.

Isoleucine biosynthesis, pyruvate => 2-oxobutanoate (module M00535, partly present):
Step 1: Pyruvate <=> (R)-2-Methylmalate. Reaction R07399. No gene is listed for this step.
Step 2: (R)-2-Methylmalate <=> 2-Methylmaleate. (R)-2-Methylmalate <=> 2-Methylmaleate + H2O (R03896, EC 4.2.1.35). Catalysed by 3-isopropylmalate/(R)-2-methylmalate dehydratase large subunit: Npun_F0162; 3-isopropylmalate/(R)-2-methylmalate dehydratase small subunit: Npun_F0163.
Step 3: 2-Methylmaleate <=> D-erythro-3-Methylmalate. 2-Methylmaleate + H2O <=> D-erythro-3-Methylmalate (R03898, EC 4.2.1.35). Catalysed by 3-isopropylmalate/(R)-2-methylmalate dehydratase large subunit: Npun_F0162; 3-isopropylmalate/(R)-2-methylmalate dehydratase small subunit: Npun_F0163.
Step 4: D-erythro-3-Methylmalate <=> 2-Oxobutanoate. 2-Oxobutanoate + CO2 + NADH + H+ <=> D-erythro-3-Methylmalate + NAD+ (R00994, EC 1.1.1.85). Catalysed by 3-isopropylmalate dehydrogenase: Npun_R2802.

Guanine ribonucleotide degradation, GMP => Urate (module M00959, partly present):
Step 1: GMP <=> Guanosine. GMP + H2O <=> Guanosine + Orthophosphate (R01227, EC 3.1.3.5). Catalysed by 5'/3'-nucleotidase: Npun_F0941, Npun_R1763.
Step 2: Guanosine <=> Guanine. Guanosine + Orthophosphate <=> Guanine + alpha-D-Ribose 1-phosphate (R02147, EC 2.4.2.1). Catalysed by purine-nucleoside/S-methyl-5'-thioadenosine phosphorylase / adenosine deaminase: Npun_R0056.
Step 3: Guanine <=> Xanthine. Reaction R01676. No gene is listed for this step.
Step 4: Xanthine <=> Urate. Reaction R02103 (Npun_F2249, Npun_F5028, Npun_F2248, Npun_F5027, Npun_F2247, Npun_F5026), as in step 7 of module M00958.

Thiamine salvage pathway, HMP/HET => TMP (module M00899, partly present):
Step 1: 5-(2-Hydroxyethyl)-4-methylthiazole <=> 4-Methyl-5-(2-phosphooxyethyl)thiazole. Reaction R04448. No gene is listed for this step.
Step 2: New starting compound: 4-Amino-5-hydroxymethyl-2-methylpyrimidine <=> 4-Amino-2-methyl-5-(phosphooxymethyl)pyrimidine. ATP + 4-Amino-5-hydroxymethyl-2-methylpyrimidine <=> ADP + 4-Amino-2-methyl-5-(phosphooxymethyl)pyrimidine (R03471, EC 2.7.1.49). Catalysed by hydroxymethylpyrimidine/phosphomethylpyrimidine kinase: Npun_F4464.
Step 3: 4-Amino-2-methyl-5-(phosphooxymethyl)pyrimidine <=> 4-Amino-5-hydroxymethyl-2-methylpyrimidine diphosphate. Reaction R04509 (Npun_F4464), as in step 7 of module M00127.
Step 4: 4-Amino-5-hydroxymethyl-2-methylpyrimidine diphosphate + 4-Methyl-5-(2-phosphooxyethyl)thiazole <=> Thiamin monophosphate. 4-Amino-5-hydroxymethyl-2-methylpyrimidine diphosphate + 4-Methyl-5-(2-phosphooxyethyl)thiazole <=> Diphosphate + Thiamin monophosphate (R03223, EC 2.5.1.3). Catalysed by thiamine-phosphate pyrophosphorylase: Npun_AF191, Npun_R3982.

Polyamine biosynthesis, arginine => agmatine => putrescine => spermidine (module M00133, partly present):
Step 1: L-Arginine <=> Agmatine. L-Arginine <=> Agmatine + CO2 (R00566, EC 4.1.1.19). Catalysed by arginine decarboxylase: Npun_F6279.
Step 2: Agmatine <=> Putrescine. Agmatine + H2O <=> Putrescine + Urea (R01157, EC 3.5.3.11). Catalysed by agmatinase: Npun_R6035.
Step 3: New starting compound: S-Adenosyl-L-methionine <=> S-Adenosylmethioninamine. Reaction R00178. No gene is listed for this step.
Step 4: S-Adenosylmethioninamine + Putrescine <=> Spermidine. Reaction R01920. No gene is listed for this step.

GABA biosynthesis, eukaryotes, putrescine => GABA (module M00135, partly present):
Step 1: Putrescine <=> N-Acetylputrescine. Reaction R01156. No gene is listed for this step.
Step 2: N-Acetylputrescine <=> N4-Acetylaminobutanal. N-Acetylputrescine + H2O + Oxygen <=> N4-Acetylaminobutanal + Ammonia + Hydrogen peroxide (R04025, EC 1.4.3.4). Catalysed by monoamine oxidase: Npun_R3302.
Step 3: N4-Acetylaminobutanal <=> 4-Acetamidobutanoate. N4-Acetylaminobutanal + NAD+ + H2O <=> 4-Acetamidobutanoate + NADH + H+ (R05050, EC 1.2.1.3). Catalysed by aldehyde dehydrogenase (NAD+): Npun_F0840.
Step 4: 4-Acetamidobutanoate <=> 4-Aminobutanoate. Reaction R01987. No gene is listed for this step.

Triacylglycerol biosynthesis (module M00089, partly present):
Step 1: sn-Glycerol 3-phosphate <=> 1-Acyl-sn-glycerol 3-phosphate. Reaction R00851. No gene is listed for this step.
Step 2: 1-Acyl-sn-glycerol 3-phosphate <=> Phosphatidate. Phosphatidate + CoA <=> 1-Acyl-sn-glycerol 3-phosphate + Acyl-CoA (R02241, EC 2.3.1.51). Catalysed by 1-acyl-sn-glycerol-3-phosphate acyltransferase: Npun_F0101.
Step 3: Phosphatidate <=> 1,2-Diacyl-sn-glycerol. Reaction R02239. No gene is listed for this step.
Step 4: 1,2-Diacyl-sn-glycerol <=> Triacylglycerol. Triacylglycerol + CoA <=> 1,2-Diacyl-sn-glycerol + Acyl-CoA (R02251, EC 2.3.1.20). Catalysed by diacylglycerol/phytol O-acyltransferase: Npun_F6258.

Further reactions:
  3-Oxopropanoate <=> 3-Hydroxypropanoate. 3-Hydroxypropanoate + NADP+ <=> 3-Oxopropanoate + NADPH + H+ (R09289, EC 1.1.1.-). Catalysed by 3-hydroxy acid dehydrogenase / malonic semialdehyde reductase: Npun_R2409.
  trans,trans-Farnesyl diphosphate <=> Presqualene diphosphate. 2 trans,trans-Farnesyl diphosphate <=> Diphosphate + Presqualene diphosphate (R00702, EC 2.5.1.21). Catalysed by farnesyl-diphosphate farnesyltransferase: Npun_R2917.
  Presqualene diphosphate <=> Squalene. Presqualene diphosphate + NADPH + H+ <=> Diphosphate + Squalene + NADP+ (R02872, EC 2.5.1.21). Catalysed by farnesyl-diphosphate farnesyltransferase: Npun_R2917.
  Acetaldehyde <=> Acetyl-CoA. Acetaldehyde + CoA + NAD+ <=> Acetyl-CoA + NADH + H+ (R00228, EC 1.2.1.10). Catalysed by acetaldehyde dehydrogenase / alcohol dehydrogenase: Npun_F2137.
  L-Phenylalanine <=> trans-Cinnamate. L-Phenylalanine <=> trans-Cinnamate + Ammonia (R00697, EC 4.3.1.24). Catalysed by phenylalanine ammonia-lyase: Npun_R2068.
  Pyruvate <=> Phosphoenolpyruvate. ATP + Pyruvate + H2O <=> AMP + Phosphoenolpyruvate + Orthophosphate (R00199, EC 2.7.9.2). Catalysed by pyruvate, water dikinase: Npun_F0017, Npun_F1309, Npun_R6166.
  2-Oxoglutarate + Acetyl-CoA <=> (R)-2-Hydroxybutane-1,2,4-tricarboxylate. Acetyl-CoA + H2O + 2-Oxoglutarate <=> (R)-2-Hydroxybutane-1,2,4-tricarboxylate + CoA (R00271, EC 2.3.3.14). Catalysed by homocitrate synthase NifV: Npun_F0430.
  2-Oxoglutarate <=> L-Glutamate. L-Glutamate + NADP+ + H2O <=> 2-Oxoglutarate + Ammonia + NADPH + H+ (R00248, EC 1.4.1.3). Catalysed by glutamate dehydrogenase (NAD(P)+): Npun_F3641.
  5'-Methylthioadenosine <=> S-Methyl-5-thio-D-ribose 1-phosphate. 5'-Methylthioadenosine + Orthophosphate <=> Adenine + S-Methyl-5-thio-D-ribose 1-phosphate (R01402, EC 2.4.2.28). Catalysed by 5'-methylthioadenosine phosphorylase: Npun_F6610; purine-nucleoside/S-methyl-5'-thioadenosine phosphorylase / adenosine deaminase: Npun_R0056.
  S-Methyl-5-thio-D-ribose 1-phosphate <=> S-Methyl-5-thio-D-ribulose 1-phosphate (R04420, EC 5.3.1.23). Catalysed by methylthioribose-1-phosphate isomerase: Npun_F5471.
  1,2-Dihydroxy-5-(methylthio)pent-1-en-3-one <=> 4-Methylthio-2-oxobutanoic acid. 1,2-Dihydroxy-5-(methylthio)pent-1-en-3-one + Oxygen <=> 4-Methylthio-2-oxobutanoic acid + Formate (R07364, EC 1.13.11.54). Catalysed by 1,2-dihydroxy-3-keto-5-methylthiopentene dioxygenase: Npun_R2028.
  Acetoacetyl-CoA + Acetyl-CoA <=> (S)-3-Hydroxy-3-methylglutaryl-CoA. (S)-3-Hydroxy-3-methylglutaryl-CoA + CoA <=> Acetyl-CoA + H2O + Acetoacetyl-CoA (R01978, EC 2.3.3.10). Catalysed by hydroxymethylglutaryl-CoA synthase: Npun_F3165.
  trans-Anhydromevalonate 5-phosphate <=> Isopentenyl phosphate. trans-Anhydromevalonate 5-phosphate <=> Isopentenyl phosphate + CO2 (R12895, EC 4.1.1.126). Catalysed by flavin prenyltransferase: Npun_F6223.
  Dolichyl phosphate D-mannose + [Protein]-L-serine <=> (Man)1 (Ser/Thr)1. Dolichyl phosphate D-mannose + [Protein]-L-serine <=> Dolichyl phosphate + G13027 (R07620, EC 2.4.1.109). Catalysed by dolichyl-phosphate-mannose-protein mannosyltransferase: Npun_F0019.
  5-Oxopentanoate <=> Glutarate. 5-Oxopentanoate + NAD+ + H2O <=> Glutarate + NADH + H+ (R02401, EC 1.2.1.20). Catalysed by succinate-semialdehyde dehydrogenase / glutarate-semialdehyde dehydrogenase: Npun_R4631.
  (S)-2-Hydroxyglutarate <=> 2-Oxoglutarate. (S)-2-Hydroxyglutarate + Quinone <=> 2-Oxoglutarate + Hydroquinone (R12217, EC 1.1.5.13). Catalysed by (S)-2-hydroxyglutarate dehydrogenase: Npun_R1079.
  UDP-N-acetyl-alpha-D-glucosamine <=> UDP-3-O-(3-hydroxytetradecanoyl)-N-acetylglucosamine. (3R)-3-Hydroxytetradecanoyl-[acyl-carrier protein] + UDP-N-acetyl-alpha-D-glucosamine <=> Acyl-carrier protein + UDP-3-O-(3-hydroxytetradecanoyl)-N-acetylglucosamine (R04567, EC 2.3.1.129). Catalysed by UDP-N-acetylglucosamine acyltransferase: Npun_F2931.
  UDP-3-O-(3-hydroxytetradecanoyl)-N-acetylglucosamine <=> UDP-3-O-(3-hydroxytetradecanoyl)-D-glucosamine. UDP-3-O-(3-hydroxytetradecanoyl)-N-acetylglucosamine + H2O <=> UDP-3-O-(3-hydroxytetradecanoyl)-D-glucosamine + Acetate (R04587, EC 3.5.1.108). Catalysed by UDP-3-O-[3-hydroxymyristoyl] N-acetylglucosamine deacetylase: Npun_F2929.
  UDP-3-O-(3-hydroxytetradecanoyl)-D-glucosamine <=> UDP-2,3-bis(3-hydroxytetradecanoyl)glucosamine. UDP-3-O-(3-hydroxytetradecanoyl)-D-glucosamine + (3R)-3-Hydroxytetradecanoyl-[acyl-carrier protein] <=> UDP-2,3-bis(3-hydroxytetradecanoyl)glucosamine + Acyl-carrier protein (R04550, EC 2.3.1.191). Catalysed by UDP-3-O-[3-hydroxymyristoyl] glucosamine N-acyltransferase: Npun_F4432.
  UDP-2,3-bis(3-hydroxytetradecanoyl)glucosamine + Lipid X <=> Lipid A disaccharide. UDP-2,3-bis(3-hydroxytetradecanoyl)glucosamine + Lipid X <=> UDP + Lipid A disaccharide (R04606, EC 2.4.1.182). Catalysed by lipid-A-disaccharide synthase: Npun_F2932.
  Uridine <=> alpha-D-Ribose 1-phosphate. Uridine + Orthophosphate <=> Uracil + alpha-D-Ribose 1-phosphate (R01876, EC 2.4.2.3). Catalysed by uridine phosphorylase: Npun_R6561.
  Chorismate <=> 4-Hydroxybenzoate. 4-Hydroxybenzoate + Pyruvate <=> Chorismate (R01302, EC 4.1.3.40). Catalysed by chorismate lyase: Npun_F5952.
  4-Hydroxybenzoate + all-trans-Polyprenyl diphosphate <=> 4-Hydroxy-3-polyprenylbenzoate. all-trans-Polyprenyl diphosphate + 4-Hydroxybenzoate <=> 4-Hydroxy-3-polyprenylbenzoate + Diphosphate (R05000, EC 2.5.1.39). Catalysed by 4-hydroxybenzoate polyprenyltransferase: Npun_F4666.
  4-Hydroxy-3-polyprenylbenzoate <=> 2-Polyprenylphenol. 2-Polyprenylphenol + CO2 <=> 4-Hydroxy-3-polyprenylbenzoate (R04985, EC 4.1.1.98). Catalysed by 4-hydroxy-3-polyprenylbenzoate decarboxylase: Npun_R1828; flavin prenyltransferase: Npun_F6223.
  2-Polyprenyl-6-methoxyphenol <=> 2-Methoxy-6-all-trans-polyprenyl-1,4-benzoquinol. 2-Polyprenyl-6-methoxyphenol + Oxygen <=> 2-Methoxy-6-all-trans-polyprenyl-1,4-benzoquinol + H2O (R12658, EC 1.14.13.-). Catalysed by 2-octaprenyl-6-methoxyphenol hydroxylase: Npun_R5650.
  Xylitol <=> D-Xylulose. Xylitol + NAD+ <=> D-Xylulose + NADH + H+ (R01896, EC 1.1.1.14). Catalysed by L-iditol 2-dehydrogenase: Npun_F2709, Npun_R1726.
  N-Succinyl-2-L-amino-6-oxoheptanedioate <=> N-Succinyl-LL-2,6-diaminoheptanedioate. N-Succinyl-LL-2,6-diaminoheptanedioate + 2-Oxoglutarate <=> N-Succinyl-2-L-amino-6-oxoheptanedioate + L-Glutamate (R04475, EC 2.6.1.17). Catalysed by acetylornithine/N-succinyldiaminopimelate aminotransferase: Npun_R4958.
  (3S)-3-Hydroxyadipyl-CoA <=> 3-Oxoadipyl-CoA. (3S)-3-Hydroxyadipyl-CoA + NAD+ <=> 3-Oxoadipyl-CoA + NADH + H+ (R06941, EC 1.1.1.157). Catalysed by 3-hydroxybutyryl-CoA dehydrogenase: Npun_R3442.
  Coproporphyrin III <=> Fe-coproporphyrin III. Fe-coproporphyrin III + 2 H+ <=> Coproporphyrin III + Fe2+ (R11329, EC 4.99.1.9). Catalysed by protoporphyrin/coproporphyrin ferrochelatase: Npun_F1738, Npun_F2510.
  Oxaloacetate + Propanoyl-CoA <=> 2-Methylcitrate. 2-Methylcitrate + CoA <=> Propanoyl-CoA + Oxaloacetate + H2O (R00931, EC 2.3.3.5). Catalysed by 2-methylcitrate synthase: Npun_R5627.
  (Z)-But-2-ene-1,2,3-tricarboxylate <=> (2S,3R)-3-Hydroxybutane-1,2,3-tricarboxylate. (2S,3R)-3-Hydroxybutane-1,2,3-tricarboxylate <=> (Z)-But-2-ene-1,2,3-tricarboxylate + H2O (R04425, EC 4.2.1.99). Catalysed by aconitate hydratase 2 / 2-methylisocitrate dehydratase: Npun_F1921.
  Oxaloacetate <=> L-Aspartate. L-Aspartate + 2-Oxoglutarate <=> Oxaloacetate + L-Glutamate (R00355, EC 2.6.1.1). Catalysed by aspartate aminotransferase: Npun_R0187.
  Anthraniloyl-CoA <=> 2-Methylquinolin-4-ol. Anthraniloyl-CoA + 2 Malonyl-CoA <=> 2-Methylquinolin-4-ol + 3 CO2 + 3 CoA (R12049, EC 2.3.1.-). Catalysed by acyl carrier protein: Npun_R4559.
  Indoleglycerol phosphate <=> Indole. Indoleglycerol phosphate <=> Indole + D-Glyceraldehyde 3-phosphate (R02340, EC 4.2.1.20). Catalysed by tryptophan synthase alpha chain: Npun_F6623, Npun_R1264; tryptophan synthase beta chain: Npun_R1262, Npun_R4173.
